Nicotinate and nicotinamide metabolism in an organism or community that the file does not name
Subsystem of Acidobacteriota (hariszaf/metabolic_toy_model), a genome-scale metabolic model of an organism or community that the file does not name. It holds 14 reactions and 11 genes.
The model file names no subsystems; reactions are grouped by the subsystem or pathway that their identifiers have in BiGG, VMH, KEGG or MetaCyc, so a group may be only a fragment of its pathway.

- H2O + Nicotinamide ribonucleotide <-> NH3 + Nicotinate ribonucleotide in the cytosol. Nicotinamide-D-ribonucleotide amidohydrolase (EC 3.5.1.42), encoded by ENSB:-sVcvTXzj9H5OY9.
- H2O + Nicotinate ribonucleotide -> Phosphate + Nicotinate D-ribonucleoside in the cytosol. Nicotinate D-ribonucleotide phosphohydrolase (EC 3.1.3.5), encoded by ENSB:woHOShA4S-8MXPe.
- Phosphate + Nicotinate D-ribonucleoside <-> H+ + Niacin + Ribose 1-phosphate in the cytosol. Nicotinate D-ribonucleoside:orthophosphate ribosyltransferase (EC 2.4.2.1), encoded by ENSB:SbtovUY6NJqO2HS.
- H2O + ATP + PRPP + Niacin -> ADP + Phosphate + PPi + H+ + Nicotinate ribonucleotide in the cytosol. nicotinic acid mononucleotide pyrophosphorylase (EC 2.4.2.11, 6.3.4.21), encoded by ENSB:pmWzx9EU6rrr7UO.
- ATP + Nicotinate ribonucleotide <-> PPi + Deamido-NAD in the cytosol. ATP:nicotinamide-nucleotide adenylyltransferase (EC 2.7.7.1, 2.7.7.18), encoded by ENSB:UweIpiQhOx4kopD.
- ATP + NH3 + Deamido-NAD -> NAD + PPi + AMP + 2 H+ in the cytosol. deamido-NAD+:ammonia ligase (AMP-forming) (EC 6.3.1.5, 6.3.5.1), encoded by ENSB:CyVDKFpe3_AbNVd.
- PPi + Nicotinate ribonucleotide <-> PRPP + Niacin in the cytosol. Nicotinate D-ribonucleotide:diphosphate phosphoribosyltransferase (EC 2.4.2.11), encoded by ENSB:pmWzx9EU6rrr7UO.
- H+ + PRPP + Quinolinate -> CO2 + PPi + Nicotinate ribonucleotide in the cytosol. Nicotinate-nucleotide:pyrophosphate phosphoribosyltransferase (carboxylating) (EC 2.4.2.19), encoded by ENSB:pRQi81pgMe9k935.
- Phosphate + N-Ribosylnicotinamide <-> H+ + Nicotinamide + Ribose 1-phosphate in the cytosol. N-Ribosylnicotinamide:orthophosphate ribosyltransferase (EC 2.4.2.1), encoded by ENSB:SbtovUY6NJqO2HS.
- ATP + Nicotinamide ribonucleotide -> NAD + PPi in the cytosol. ATP:nicotinamide-nucleotide adenylyltransferase (EC 2.7.7.1, 2.7.7.18), encoded by ENSB:UweIpiQhOx4kopD.
- NAD + NADPH <-> NADH + NADP in the cytosol. NADPH:NAD+ oxidoreductase (B-specific) (EC 1.6.1.1, 1.6.1.2, 1.6.1.3), encoded by ENSB:62LT_BcUR9YWmkz.
- ATP + NAD -> NADP + ADP + H+ in the cytosol. ATP:NAD+ 2'-phosphotransferase (EC 2.7.1.23), encoded by ENSB:ii0RR35ECC8iJCH.
- O2 + L-Aspartate -> H2O2 + H+ + Iminoaspartate in the cytosol. L-aspartate:oxygen oxidoreductase (EC 1.4.3.16), encoded by ENSB:fXNH4rWY_Khow3x.
- Glycerone-phosphate + Iminoaspartate -> 2 H2O + Phosphate + Quinolinate in the cytosol. glycerone phosphate:iminosuccinate alkyltransferase (cyclizing) (EC 2.5.1.72), encoded by ENSB:W1A4qKE965moFu5.